Path2Models BMID000000142519: Cyanoamino acid metabolism
Organism: Prevotella intermedia (strain 17)
3 reactions and 4 genes.
The model assigns no subsystems; reactions are grouped by the KEGG pathway of their KEGG reaction, so a group may be only a fragment of its pathway. Arrows are two-way because the pipeline did not curate directions.

1. 5,10-Methylenetetrahydrofolate:glycine hydroxymethyltransferase (MNXR2619_i), EC 2.1.2.1
   (6R)-5,10-methylenetetrahydrofolate + H2O + glycine <=> L-serine + (6S)-5,6,7,8-tetrahydrofolate  (intracellular)
   Genes: PIN17_0073 or PIN17_A1426

2. L-Asparagine amidohydrolase (MNXR842_i), EC 3.5.1.1, 3.5.1.38, 3.5.5.4
   NH4(+) + L-aspartate(1-) <=> L-asparagine zwitterion + H2O  (intracellular)
   Genes: PIN17_A0197 or PIN17_A1332

3. L-aspartate:ammonia ligase (AMP-forming) (MNXR844_i), EC 6.3.1.1, 6.3.5.4
   H(+) + diphosphate(3-) + AMP + L-asparagine zwitterion <=> NH4(+) + ATP + L-aspartate(1-)  (intracellular)
   Genes: PIN17_A0197 or PIN17_A1332

Genes: PIN17_A0197, PIN17_A1332, PIN17_0073, PIN17_A1426